One subsystem of SRR9274800.asm1 (Gibbons-Lab/2021_microbiome_course_data), a genome-scale metabolic model of an organism or community that the file does not name: 3 reactions and 1 gene.
The model file names no subsystems; reactions are grouped by the subsystem or pathway that their identifiers have in BiGG, VMH, KEGG or MetaCyc, so a group may be only a fragment of its pathway.

1. Adenylate kinase (d form)
   DAMP + DATP <=> 2 DADP  (cytosol)
   Genes: k141_2_27

2. Adenylate kinase
   CMP + CTP <=> 2 CDP  (cytosol)
   Genes: k141_2_27

3. Adenylate kinase
   CTP + DCMP <=> CDP + DCDP  (cytosol)
   Genes: k141_2_27

Subsystem: Nucleotides